One subsystem of AGORA2 Acinetobacter calcoaceticus TG19588, a genome-scale metabolic model of Acinetobacter calcoaceticus TG19588, version 2.01: 6 reactions and 11 genes.

1. Malonate decarboxylase, EC 4.1.1.89
   Malonate + H+ => Acetate + CO2  (cytosol)
   Genes: B790_RS0103165 and unknown gene and B790_RS0103170 and B790_RS0103180 and unknown genes and B790_RS0103160
   MetaNetX MNXR8903

2. Protein arginine iminohydrolase
   L-Arginyl-Protein + H2O + H+ <=> Ammonium + Protein L-citrulline  (cytosol)
   Genes: B790_RS0115705

3. NADPH protein-disulfide oxidoreductase
   NADP+ + Protein dithiol <=> H+ + NADPH + Protein disulfide  (cytosol)
   Genes: B790_RS0115650
   MetaNetX MNXR7442

4. Tricarballylate oxidase
   Ubiquinone-8 + Tricarballylate => cis-Aconitate + Ubiquinol-8  (cytosol)
   Genes: B790_RS0106875 and B790_RS0106880
   MetaNetX MNXR80843

5. triphosphoribosyl-dephospho-CoA synthase
   ATP + Dephospho-CoA + H+ <=> Adenine + 2-(5-triphosphoribosyl)-3-dephospho-CoA  (cytosol)
   Genes: upp [WP_005048744.1] or B790_RS0107545

6. Peptide-methionine thioredoxin-disulfide S-oxidoreductase
   H2O + Peptide-L-methionine + Oxidized thioredoxin <=> Peptide-L-methionine (R)-S-oxide + Reduced thioredoxin  (cytosol)
   Genes: B790_RS0102945
   MetaNetX MNXR85179

Subsystem: Others